bin28.mdl (vicru93/Community-scale-metabolic-modelling-in-AD): Lysine degradation
Organism: an organism or community that the file does not name
3 reactions and 8 genes.
The model file names no subsystems; reactions are grouped by the subsystem or pathway that their identifiers have in BiGG, VMH, KEGG or MetaCyc, so a group may be only a fragment of its pathway.

- L-Lysine <=> L-beta-Lysine in the cytosol. L-Lysine 2,3-aminomutase (EC 5.4.3.2), encoded by bin28.fa_assembly.RAST.CDS.878_mRNA and bin28.fa_assembly.RAST.CDS.878 and bin28.fa_assembly.RAST.CDS.1055_mRNA and bin28.fa_assembly.RAST.CDS.1055.
- L-beta-Lysine <=> (3S,5S)-3,5-Diaminocaproate in the cytosol. (3S)-3,6-Diaminohexanoate 5,6-aminomutase (EC 5.4.3.3), encoded by bin28.fa_assembly.RAST.CDS.1613_mRNA and bin28.fa_assembly.RAST.CDS.1613 and bin28.fa_assembly.RAST.CDS.1612 and bin28.fa_assembly.RAST.CDS.1508.
- 2-Oxo-6-aminocaproate => H2O + H+ + delta1-Piperideine-2-carboxylate in the cytosol. 6-Amino-2-oxohexanoate cyclation, no gene assigned.